UDP-glucuronosyltransferase 1-1 (gene UGT1A1, UniProt P22309, HMDBP00483, locus 2q37); also called Bilirubin-specific UDPGT isozyme 1, UDP-glucuronosyltransferase 1-A, UDP-glucuronosyltransferase 1A1, UDPGT 1-1, UGT-1A, UGT1*1, UGT1-01, UGT1.1, UGT1A, hUG-BR1 (part 23 of 26)

Organism: Homo sapiens

Reactions
Malvidin 3-galactoside = (6-carboxy-3,4,5-trihydroxyoxan-2-yl)[5-hydroxy-2-(4-hydroxy-3,5-dimethoxyphenyl)-3-{[3,4,5-trihydroxy-6-(hydroxymethyl)oxan-2-yl]oxy}-7H-chromen-7-ylidene]oxidanium (predicted data)
Malvidin 3-galactoside = 2-{4-[(6-carboxy-3,4,5-trihydroxyoxan-2-yl)oxy]-3,5-dimethoxyphenyl}-5,7-dihydroxy-3-{[3,4,5-trihydroxy-6-(hydroxymethyl)oxan-2-yl]oxy}-1λ⁴-chromen-1-ylium (predicted data)
3,5,7-trihydroxy-2-(4-hydroxy-3,5-dimethoxyphenyl)-1λ⁴-chromen-1-ylium = (6-carboxy-3,4,5-trihydroxyoxan-2-yl)[3,5-dihydroxy-2-(4-hydroxy-3,5-dimethoxyphenyl)-7H-chromen-7-ylidene]oxidanium (predicted data)
3,5,7-trihydroxy-2-(4-hydroxy-3,5-dimethoxyphenyl)-1λ⁴-chromen-1-ylium = 2-{4-[(6-carboxy-3,4,5-trihydroxyoxan-2-yl)oxy]-3,5-dimethoxyphenyl}-3,5,7-trihydroxy-1λ⁴-chromen-1-ylium (predicted data)
3,5,6,7-tetrahydroxy-2-(4-hydroxy-3,5-dimethoxyphenyl)-1λ⁴-chromen-1-ylium = (6-carboxy-3,4,5-trihydroxyoxan-2-yl)[3,5,6-trihydroxy-2-(4-hydroxy-3,5-dimethoxyphenyl)-7H-chromen-7-ylidene]oxidanium (predicted data)
3,5,6,7-tetrahydroxy-2-(4-hydroxy-3,5-dimethoxyphenyl)-1λ⁴-chromen-1-ylium = 2-{4-[(6-carboxy-3,4,5-trihydroxyoxan-2-yl)oxy]-3,5-dimethoxyphenyl}-3,5,6,7-tetrahydroxy-1λ⁴-chromen-1-ylium (predicted data)
Petunidin = 3-[(6-carboxy-3,4,5-trihydroxyoxan-2-yl)oxy]-2-(3,4-dihydroxy-5-methoxyphenyl)-5,7-dihydroxy-1λ⁴-chromen-1-ylium (predicted data)
Petunidin = (6-carboxy-3,4,5-trihydroxyoxan-2-yl)[2-(3,4-dihydroxy-5-methoxyphenyl)-3,5-dihydroxy-7H-chromen-7-ylidene]oxidanium (predicted data)
Petunidin = 5-[(6-carboxy-3,4,5-trihydroxyoxan-2-yl)oxy]-2-(3,4-dihydroxy-5-methoxyphenyl)-3,7-dihydroxy-1λ⁴-chromen-1-ylium (predicted data)
Petunidin = 2-{4-[(6-carboxy-3,4,5-trihydroxyoxan-2-yl)oxy]-3-hydroxy-5-methoxyphenyl}-3,5,7-trihydroxy-1λ⁴-chromen-1-ylium (predicted data)
Petunidin = 2-{3-[(6-carboxy-3,4,5-trihydroxyoxan-2-yl)oxy]-4-hydroxy-5-methoxyphenyl}-3,5,7-trihydroxy-1λ⁴-chromen-1-ylium (predicted data)
2-(4-hydroxy-3,5-dimethoxyphenyl)acetic acid = 6-[4-(carboxymethyl)-2,6-dimethoxyphenoxy]-3,4,5-trihydroxyoxane-2-carboxylic acid (predicted data)
2-(4-hydroxy-3,5-dimethoxyphenyl)acetic acid = 3,4,5-trihydroxy-6-{[2-(4-hydroxy-3,5-dimethoxyphenyl)acetyl]oxy}oxane-2-carboxylic acid (predicted data)
2-(3,5-dimethoxyphenyl)-3,5,7-trihydroxy-1λ⁴-chromen-1-ylium = (6-carboxy-3,4,5-trihydroxyoxan-2-yl)[2-(3,5-dimethoxyphenyl)-3,5-dihydroxy-7H-chromen-7-ylidene]oxidanium (predicted data)
2-(3,5-dimethoxyphenyl)-3,5,7-trihydroxy-1λ⁴-chromen-1-ylium = 5-[(6-carboxy-3,4,5-trihydroxyoxan-2-yl)oxy]-2-(3,5-dimethoxyphenyl)-3,7-dihydroxy-1λ⁴-chromen-1-ylium (predicted data)
2-(3,5-dimethoxyphenyl)-3,5,7-trihydroxy-1λ⁴-chromen-1-ylium = 3-[(6-carboxy-3,4,5-trihydroxyoxan-2-yl)oxy]-2-(3,5-dimethoxyphenyl)-5,7-dihydroxy-1λ⁴-chromen-1-ylium (predicted data)
Syringic acid = 6-(4-carboxy-2,6-dimethoxyphenoxy)-3,4,5-trihydroxyoxane-2-carboxylic acid (predicted data)
Syringic acid = 3,4,5-trihydroxy-6-(4-hydroxy-3,5-dimethoxybenzoyloxy)oxane-2-carboxylic acid (predicted data)
2-(3,4-dihydroxy-5-methoxyphenyl)acetic acid = 6-[4-(carboxymethyl)-2-hydroxy-6-methoxyphenoxy]-3,4,5-trihydroxyoxane-2-carboxylic acid (predicted data)
2-(3,4-dihydroxy-5-methoxyphenyl)acetic acid = 6-[5-(carboxymethyl)-2-hydroxy-3-methoxyphenoxy]-3,4,5-trihydroxyoxane-2-carboxylic acid (predicted data)
2-(3,4-dihydroxy-5-methoxyphenyl)acetic acid = 6-{[2-(3,4-dihydroxy-5-methoxyphenyl)acetyl]oxy}-3,4,5-trihydroxyoxane-2-carboxylic acid (predicted data)
2-(3,5-dimethoxyphenyl)acetic acid = 6-{[2-(3,5-dimethoxyphenyl)acetyl]oxy}-3,4,5-trihydroxyoxane-2-carboxylic acid (predicted data)
3-O-Methylgallic acid = 6-(4-carboxy-2-hydroxy-6-methoxyphenoxy)-3,4,5-trihydroxyoxane-2-carboxylic acid (predicted data)
3-O-Methylgallic acid = 6-(5-carboxy-2-hydroxy-3-methoxyphenoxy)-3,4,5-trihydroxyoxane-2-carboxylic acid (predicted data)
3-O-Methylgallic acid = 6-(3,4-dihydroxy-5-methoxybenzoyloxy)-3,4,5-trihydroxyoxane-2-carboxylic acid (predicted data)
3,5-dimethoxybenzoic acid = 6-(3,5-dimethoxybenzoyloxy)-3,4,5-trihydroxyoxane-2-carboxylic acid (predicted data)
2-(3-hydroxy-5-methoxyphenyl)acetic acid = 6-[3-(carboxymethyl)-5-methoxyphenoxy]-3,4,5-trihydroxyoxane-2-carboxylic acid (predicted data)
2-(3-hydroxy-5-methoxyphenyl)acetic acid = 3,4,5-trihydroxy-6-{[2-(3-hydroxy-5-methoxyphenyl)acetyl]oxy}oxane-2-carboxylic acid (predicted data)
2-(3,5-dimethoxyphenyl)-3,5,6,7-tetrahydroxy-1λ⁴-chromen-1-ylium = 3-[(6-carboxy-3,4,5-trihydroxyoxan-2-yl)oxy]-2-(3,5-dimethoxyphenyl)-5,6,7-trihydroxy-1λ⁴-chromen-1-ylium (predicted data)
2-(3,5-dimethoxyphenyl)-3,5,6,7-tetrahydroxy-1λ⁴-chromen-1-ylium = (6-carboxy-3,4,5-trihydroxyoxan-2-yl)[2-(3,5-dimethoxyphenyl)-3,5,6-trihydroxy-7H-chromen-7-ylidene]oxidanium (predicted data)
2-(3,5-dimethoxyphenyl)-3,5,6,7-tetrahydroxy-1λ⁴-chromen-1-ylium = 5-[(6-carboxy-3,4,5-trihydroxyoxan-2-yl)oxy]-2-(3,5-dimethoxyphenyl)-3,6,7-trihydroxy-1λ⁴-chromen-1-ylium (predicted data)
3,5,7-trihydroxy-2-(3-hydroxy-5-methoxyphenyl)-1λ⁴-chromen-1-ylium = 3-[(6-carboxy-3,4,5-trihydroxyoxan-2-yl)oxy]-5,7-dihydroxy-2-(3-hydroxy-5-methoxyphenyl)-1λ⁴-chromen-1-ylium (predicted data)
3,5,7-trihydroxy-2-(3-hydroxy-5-methoxyphenyl)-1λ⁴-chromen-1-ylium = (6-carboxy-3,4,5-trihydroxyoxan-2-yl)[3,5-dihydroxy-2-(3-hydroxy-5-methoxyphenyl)-7H-chromen-7-ylidene]oxidanium (predicted data)
3,5,7-trihydroxy-2-(3-hydroxy-5-methoxyphenyl)-1λ⁴-chromen-1-ylium = 5-[(6-carboxy-3,4,5-trihydroxyoxan-2-yl)oxy]-3,7-dihydroxy-2-(3-hydroxy-5-methoxyphenyl)-1λ⁴-chromen-1-ylium (predicted data)
3,5,7-trihydroxy-2-(3-hydroxy-5-methoxyphenyl)-1λ⁴-chromen-1-ylium = 2-{3-[(6-carboxy-3,4,5-trihydroxyoxan-2-yl)oxy]-5-methoxyphenyl}-3,5,7-trihydroxy-1λ⁴-chromen-1-ylium (predicted data)
3-methoxybenzene-1,2-diol = 3,4,5-trihydroxy-6-(2-hydroxy-6-methoxyphenoxy)oxane-2-carboxylic acid (predicted data)
3-methoxybenzene-1,2-diol = 3,4,5-trihydroxy-6-(2-hydroxy-3-methoxyphenoxy)oxane-2-carboxylic acid (predicted data)
3-hydroxy-5-methoxybenzoic acid = 6-(3-carboxy-5-methoxyphenoxy)-3,4,5-trihydroxyoxane-2-carboxylic acid (predicted data)
3-hydroxy-5-methoxybenzoic acid = 3,4,5-trihydroxy-6-(3-hydroxy-5-methoxybenzoyloxy)oxane-2-carboxylic acid (predicted data)
3,5,7-trihydroxy-2-(1-hydroxy-3,5-dimethoxy-4-oxocyclohex-2-en-1-yl)-1λ⁴-chromen-1-ylium = 3-[(6-carboxy-3,4,5-trihydroxyoxan-2-yl)oxy]-5,7-dihydroxy-2-(1-hydroxy-3,5-dimethoxy-4-oxocyclohex-2-en-1-yl)-1λ⁴-chromen-1-ylium (predicted data)
3,5,7-trihydroxy-2-(1-hydroxy-3,5-dimethoxy-4-oxocyclohex-2-en-1-yl)-1λ⁴-chromen-1-ylium = (6-carboxy-3,4,5-trihydroxyoxan-2-yl)[3,5-dihydroxy-2-(1-hydroxy-3,5-dimethoxy-4-oxocyclohex-2-en-1-yl)-7H-chromen-7-ylidene]oxidanium (predicted data)
3,5,7-trihydroxy-2-(1-hydroxy-3,5-dimethoxy-4-oxocyclohex-2-en-1-yl)-1λ⁴-chromen-1-ylium = 5-[(6-carboxy-3,4,5-trihydroxyoxan-2-yl)oxy]-3,7-dihydroxy-2-(1-hydroxy-3,5-dimethoxy-4-oxocyclohex-2-en-1-yl)-1λ⁴-chromen-1-ylium (predicted data)
3,5,7-trihydroxy-2-(1-hydroxy-3,5-dimethoxy-4-oxocyclohexyl)-1λ⁴-chromen-1-ylium = 3-[(6-carboxy-3,4,5-trihydroxyoxan-2-yl)oxy]-5,7-dihydroxy-2-(1-hydroxy-3,5-dimethoxy-4-oxocyclohexyl)-1λ⁴-chromen-1-ylium (predicted data)
3,5,7-trihydroxy-2-(1-hydroxy-3,5-dimethoxy-4-oxocyclohexyl)-1λ⁴-chromen-1-ylium = (6-carboxy-3,4,5-trihydroxyoxan-2-yl)[3,5-dihydroxy-2-(1-hydroxy-3,5-dimethoxy-4-oxocyclohexyl)-7H-chromen-7-ylidene]oxidanium (predicted data)
3,5,7-trihydroxy-2-(1-hydroxy-3,5-dimethoxy-4-oxocyclohexyl)-1λ⁴-chromen-1-ylium = 5-[(6-carboxy-3,4,5-trihydroxyoxan-2-yl)oxy]-3,7-dihydroxy-2-(1-hydroxy-3,5-dimethoxy-4-oxocyclohexyl)-1λ⁴-chromen-1-ylium (predicted data)
Mammea A/AB = 3,4,5-trihydroxy-6-{[7-hydroxy-8-(3-methylbut-2-en-1-yl)-6-(2-methylbutanoyl)-2-oxo-4-phenyl-2H-chromen-5-yl]oxy}oxane-2-carboxylic acid (predicted data)
Mammea A/AB = 3,4,5-trihydroxy-6-{[5-hydroxy-8-(3-methylbut-2-en-1-yl)-6-(2-methylbutanoyl)-2-oxo-4-phenyl-2H-chromen-7-yl]oxy}oxane-2-carboxylic acid (predicted data)
5,7-dihydroxy-8-(3-methylbut-2-en-1-yl)-4-phenyl-2H-chromen-2-one = 3,4,5-trihydroxy-6-{[7-hydroxy-8-(3-methylbut-2-en-1-yl)-2-oxo-4-phenyl-2H-chromen-5-yl]oxy}oxane-2-carboxylic acid (predicted data)
5,7-dihydroxy-8-(3-methylbut-2-en-1-yl)-4-phenyl-2H-chromen-2-one = 3,4,5-trihydroxy-6-{[5-hydroxy-8-(3-methylbut-2-en-1-yl)-2-oxo-4-phenyl-2H-chromen-7-yl]oxy}oxane-2-carboxylic acid (predicted data)
5,6,7-trihydroxy-8-(3-methylbut-2-en-1-yl)-4-phenyl-2H-chromen-2-one = 6-{[5,7-dihydroxy-8-(3-methylbut-2-en-1-yl)-2-oxo-4-phenyl-2H-chromen-6-yl]oxy}-3,4,5-trihydroxyoxane-2-carboxylic acid (predicted data)
5,6,7-trihydroxy-8-(3-methylbut-2-en-1-yl)-4-phenyl-2H-chromen-2-one = 6-{[6,7-dihydroxy-8-(3-methylbut-2-en-1-yl)-2-oxo-4-phenyl-2H-chromen-5-yl]oxy}-3,4,5-trihydroxyoxane-2-carboxylic acid (predicted data)
5,6,7-trihydroxy-8-(3-methylbut-2-en-1-yl)-4-phenyl-2H-chromen-2-one = 6-{[5,6-dihydroxy-8-(3-methylbut-2-en-1-yl)-2-oxo-4-phenyl-2H-chromen-7-yl]oxy}-3,4,5-trihydroxyoxane-2-carboxylic acid (predicted data)
5,7-dihydroxy-8-(4-hydroxy-3-methylbut-2-en-1-yl)-4-phenyl-2H-chromen-2-one = 3,4,5-trihydroxy-6-{[7-hydroxy-8-(4-hydroxy-3-methylbut-2-en-1-yl)-2-oxo-4-phenyl-2H-chromen-5-yl]oxy}oxane-2-carboxylic acid (predicted data)
5,7-dihydroxy-8-(4-hydroxy-3-methylbut-2-en-1-yl)-4-phenyl-2H-chromen-2-one = 3,4,5-trihydroxy-6-{[5-hydroxy-8-(4-hydroxy-3-methylbut-2-en-1-yl)-2-oxo-4-phenyl-2H-chromen-7-yl]oxy}oxane-2-carboxylic acid (predicted data)
5,7-dihydroxy-4-(3-hydroxyphenyl)-8-(3-methylbut-2-en-1-yl)-2H-chromen-2-one = 6-{3-[5,7-dihydroxy-8-(3-methylbut-2-en-1-yl)-2-oxo-2H-chromen-4-yl]phenoxy}-3,4,5-trihydroxyoxane-2-carboxylic acid (predicted data)
5,7-dihydroxy-4-(3-hydroxyphenyl)-8-(3-methylbut-2-en-1-yl)-2H-chromen-2-one = 3,4,5-trihydroxy-6-{[7-hydroxy-4-(3-hydroxyphenyl)-8-(3-methylbut-2-en-1-yl)-2-oxo-2H-chromen-5-yl]oxy}oxane-2-carboxylic acid (predicted data)
5,7-dihydroxy-4-(3-hydroxyphenyl)-8-(3-methylbut-2-en-1-yl)-2H-chromen-2-one = 3,4,5-trihydroxy-6-{[5-hydroxy-4-(3-hydroxyphenyl)-8-(3-methylbut-2-en-1-yl)-2-oxo-2H-chromen-7-yl]oxy}oxane-2-carboxylic acid (predicted data)
5,7-dihydroxy-4-(4-hydroxyphenyl)-8-(3-methylbut-2-en-1-yl)-2H-chromen-2-one = 6-{4-[5,7-dihydroxy-8-(3-methylbut-2-en-1-yl)-2-oxo-2H-chromen-4-yl]phenoxy}-3,4,5-trihydroxyoxane-2-carboxylic acid (predicted data)
5,7-dihydroxy-4-(4-hydroxyphenyl)-8-(3-methylbut-2-en-1-yl)-2H-chromen-2-one = 3,4,5-trihydroxy-6-{[7-hydroxy-4-(4-hydroxyphenyl)-8-(3-methylbut-2-en-1-yl)-2-oxo-2H-chromen-5-yl]oxy}oxane-2-carboxylic acid (predicted data)
5,7-dihydroxy-4-(4-hydroxyphenyl)-8-(3-methylbut-2-en-1-yl)-2H-chromen-2-one = 3,4,5-trihydroxy-6-{[5-hydroxy-4-(4-hydroxyphenyl)-8-(3-methylbut-2-en-1-yl)-2-oxo-2H-chromen-7-yl]oxy}oxane-2-carboxylic acid (predicted data)
8-[(3,3-dimethyloxiran-2-yl)methyl]-5,7-dihydroxy-4-phenyl-2H-chromen-2-one = 6-({8-[(3,3-dimethyloxiran-2-yl)methyl]-7-hydroxy-2-oxo-4-phenyl-2H-chromen-5-yl}oxy)-3,4,5-trihydroxyoxane-2-carboxylic acid (predicted data)
8-[(3,3-dimethyloxiran-2-yl)methyl]-5,7-dihydroxy-4-phenyl-2H-chromen-2-one = 6-({8-[(3,3-dimethyloxiran-2-yl)methyl]-5-hydroxy-2-oxo-4-phenyl-2H-chromen-7-yl}oxy)-3,4,5-trihydroxyoxane-2-carboxylic acid (predicted data)
5,7-dihydroxy-4-(2-hydroxyphenyl)-8-(3-methylbut-2-en-1-yl)-2H-chromen-2-one = 6-{2-[5,7-dihydroxy-8-(3-methylbut-2-en-1-yl)-2-oxo-2H-chromen-4-yl]phenoxy}-3,4,5-trihydroxyoxane-2-carboxylic acid (predicted data)
5,7-dihydroxy-4-(2-hydroxyphenyl)-8-(3-methylbut-2-en-1-yl)-2H-chromen-2-one = 3,4,5-trihydroxy-6-{[7-hydroxy-4-(2-hydroxyphenyl)-8-(3-methylbut-2-en-1-yl)-2-oxo-2H-chromen-5-yl]oxy}oxane-2-carboxylic acid (predicted data)
5,7-dihydroxy-4-(2-hydroxyphenyl)-8-(3-methylbut-2-en-1-yl)-2H-chromen-2-one = 3,4,5-trihydroxy-6-{[5-hydroxy-4-(2-hydroxyphenyl)-8-(3-methylbut-2-en-1-yl)-2-oxo-2H-chromen-7-yl]oxy}oxane-2-carboxylic acid (predicted data)
Mammea A/BA = 3,4,5-trihydroxy-6-{[7-hydroxy-6-(3-methylbut-2-en-1-yl)-8-(3-methylbutanoyl)-2-oxo-4-phenyl-2H-chromen-5-yl]oxy}oxane-2-carboxylic acid (predicted data)
Mammea A/BA = 3,4,5-trihydroxy-6-{[5-hydroxy-6-(3-methylbut-2-en-1-yl)-8-(3-methylbutanoyl)-2-oxo-4-phenyl-2H-chromen-7-yl]oxy}oxane-2-carboxylic acid (predicted data)
5,7-dihydroxy-6-(3-methylbut-2-en-1-yl)-4-phenyl-2H-chromen-2-one = 3,4,5-trihydroxy-6-{[7-hydroxy-6-(3-methylbut-2-en-1-yl)-2-oxo-4-phenyl-2H-chromen-5-yl]oxy}oxane-2-carboxylic acid (predicted data)
5,7-dihydroxy-6-(3-methylbut-2-en-1-yl)-4-phenyl-2H-chromen-2-one = 3,4,5-trihydroxy-6-{[5-hydroxy-6-(3-methylbut-2-en-1-yl)-2-oxo-4-phenyl-2H-chromen-7-yl]oxy}oxane-2-carboxylic acid (predicted data)
5,7-dihydroxy-6-(4-hydroxy-3-methylbut-2-en-1-yl)-4-phenyl-2H-chromen-2-one = 3,4,5-trihydroxy-6-{[7-hydroxy-6-(4-hydroxy-3-methylbut-2-en-1-yl)-2-oxo-4-phenyl-2H-chromen-5-yl]oxy}oxane-2-carboxylic acid (predicted data)
5,7-dihydroxy-6-(4-hydroxy-3-methylbut-2-en-1-yl)-4-phenyl-2H-chromen-2-one = 3,4,5-trihydroxy-6-{[5-hydroxy-6-(4-hydroxy-3-methylbut-2-en-1-yl)-2-oxo-4-phenyl-2H-chromen-7-yl]oxy}oxane-2-carboxylic acid (predicted data)
5,7-dihydroxy-4-(3-hydroxyphenyl)-6-(3-methylbut-2-en-1-yl)-2H-chromen-2-one = 6-{3-[5,7-dihydroxy-6-(3-methylbut-2-en-1-yl)-2-oxo-2H-chromen-4-yl]phenoxy}-3,4,5-trihydroxyoxane-2-carboxylic acid (predicted data)
5,7-dihydroxy-4-(3-hydroxyphenyl)-6-(3-methylbut-2-en-1-yl)-2H-chromen-2-one = 3,4,5-trihydroxy-6-{[7-hydroxy-4-(3-hydroxyphenyl)-6-(3-methylbut-2-en-1-yl)-2-oxo-2H-chromen-5-yl]oxy}oxane-2-carboxylic acid (predicted data)
5,7-dihydroxy-4-(3-hydroxyphenyl)-6-(3-methylbut-2-en-1-yl)-2H-chromen-2-one = 3,4,5-trihydroxy-6-{[5-hydroxy-4-(3-hydroxyphenyl)-6-(3-methylbut-2-en-1-yl)-2-oxo-2H-chromen-7-yl]oxy}oxane-2-carboxylic acid (predicted data)
5,7-dihydroxy-4-(4-hydroxyphenyl)-6-(3-methylbut-2-en-1-yl)-2H-chromen-2-one = 6-{4-[5,7-dihydroxy-6-(3-methylbut-2-en-1-yl)-2-oxo-2H-chromen-4-yl]phenoxy}-3,4,5-trihydroxyoxane-2-carboxylic acid (predicted data)
5,7-dihydroxy-4-(4-hydroxyphenyl)-6-(3-methylbut-2-en-1-yl)-2H-chromen-2-one = 3,4,5-trihydroxy-6-{[7-hydroxy-4-(4-hydroxyphenyl)-6-(3-methylbut-2-en-1-yl)-2-oxo-2H-chromen-5-yl]oxy}oxane-2-carboxylic acid (predicted data)
5,7-dihydroxy-4-(4-hydroxyphenyl)-6-(3-methylbut-2-en-1-yl)-2H-chromen-2-one = 3,4,5-trihydroxy-6-{[5-hydroxy-4-(4-hydroxyphenyl)-6-(3-methylbut-2-en-1-yl)-2-oxo-2H-chromen-7-yl]oxy}oxane-2-carboxylic acid (predicted data)
6-[(3,3-dimethyloxiran-2-yl)methyl]-5,7-dihydroxy-4-phenyl-2H-chromen-2-one = 6-({6-[(3,3-dimethyloxiran-2-yl)methyl]-7-hydroxy-2-oxo-4-phenyl-2H-chromen-5-yl}oxy)-3,4,5-trihydroxyoxane-2-carboxylic acid (predicted data)
6-[(3,3-dimethyloxiran-2-yl)methyl]-5,7-dihydroxy-4-phenyl-2H-chromen-2-one = 6-({6-[(3,3-dimethyloxiran-2-yl)methyl]-5-hydroxy-2-oxo-4-phenyl-2H-chromen-7-yl}oxy)-3,4,5-trihydroxyoxane-2-carboxylic acid (predicted data)
5,7-dihydroxy-4-(2-hydroxyphenyl)-6-(3-methylbut-2-en-1-yl)-2H-chromen-2-one = 6-{2-[5,7-dihydroxy-6-(3-methylbut-2-en-1-yl)-2-oxo-2H-chromen-4-yl]phenoxy}-3,4,5-trihydroxyoxane-2-carboxylic acid (predicted data)
5,7-dihydroxy-4-(2-hydroxyphenyl)-6-(3-methylbut-2-en-1-yl)-2H-chromen-2-one = 3,4,5-trihydroxy-6-{[7-hydroxy-4-(2-hydroxyphenyl)-6-(3-methylbut-2-en-1-yl)-2-oxo-2H-chromen-5-yl]oxy}oxane-2-carboxylic acid (predicted data)
5,7-dihydroxy-4-(2-hydroxyphenyl)-6-(3-methylbut-2-en-1-yl)-2H-chromen-2-one = 3,4,5-trihydroxy-6-{[5-hydroxy-4-(2-hydroxyphenyl)-6-(3-methylbut-2-en-1-yl)-2-oxo-2H-chromen-7-yl]oxy}oxane-2-carboxylic acid (predicted data)
Isobutyric acid = 3,4,5-trihydroxy-6-[(2-methylpropanoyl)oxy]oxane-2-carboxylic acid (predicted data)
Mammea A/BB = 3,4,5-trihydroxy-6-{[7-hydroxy-6-(3-methylbut-2-en-1-yl)-8-(2-methylbutanoyl)-2-oxo-4-phenyl-2H-chromen-5-yl]oxy}oxane-2-carboxylic acid (predicted data)
Mammea A/BB = 3,4,5-trihydroxy-6-{[5-hydroxy-6-(3-methylbut-2-en-1-yl)-8-(2-methylbutanoyl)-2-oxo-4-phenyl-2H-chromen-7-yl]oxy}oxane-2-carboxylic acid (predicted data)
Isomammein = 3,4,5-trihydroxy-6-{[7-hydroxy-8-(3-methylbut-2-en-1-yl)-6-(3-methylbutanoyl)-2-oxo-4-propyl-2H-chromen-5-yl]oxy}oxane-2-carboxylic acid (predicted data)
Isomammein = 3,4,5-trihydroxy-6-{[5-hydroxy-8-(3-methylbut-2-en-1-yl)-6-(3-methylbutanoyl)-2-oxo-4-propyl-2H-chromen-7-yl]oxy}oxane-2-carboxylic acid (predicted data)
5,7-dihydroxy-8-(3-methylbut-2-en-1-yl)-4-propyl-2H-chromen-2-one = 3,4,5-trihydroxy-6-{[7-hydroxy-8-(3-methylbut-2-en-1-yl)-2-oxo-4-propyl-2H-chromen-5-yl]oxy}oxane-2-carboxylic acid (predicted data)
5,7-dihydroxy-8-(3-methylbut-2-en-1-yl)-4-propyl-2H-chromen-2-one = 3,4,5-trihydroxy-6-{[5-hydroxy-8-(3-methylbut-2-en-1-yl)-2-oxo-4-propyl-2H-chromen-7-yl]oxy}oxane-2-carboxylic acid (predicted data)
5,7-dihydroxy-8-(4-hydroxy-3-methylbut-2-en-1-yl)-4-propyl-2H-chromen-2-one = 3,4,5-trihydroxy-6-{[7-hydroxy-8-(4-hydroxy-3-methylbut-2-en-1-yl)-2-oxo-4-propyl-2H-chromen-5-yl]oxy}oxane-2-carboxylic acid (predicted data)
5,7-dihydroxy-8-(4-hydroxy-3-methylbut-2-en-1-yl)-4-propyl-2H-chromen-2-one = 3,4,5-trihydroxy-6-{[5-hydroxy-8-(4-hydroxy-3-methylbut-2-en-1-yl)-2-oxo-4-propyl-2H-chromen-7-yl]oxy}oxane-2-carboxylic acid (predicted data)
5,7-dihydroxy-4-(1-hydroxypropyl)-8-(3-methylbut-2-en-1-yl)-2H-chromen-2-one = 3,4,5-trihydroxy-6-{[7-hydroxy-4-(1-hydroxypropyl)-8-(3-methylbut-2-en-1-yl)-2-oxo-2H-chromen-5-yl]oxy}oxane-2-carboxylic acid (predicted data)
5,7-dihydroxy-4-(1-hydroxypropyl)-8-(3-methylbut-2-en-1-yl)-2H-chromen-2-one = 3,4,5-trihydroxy-6-{[5-hydroxy-4-(1-hydroxypropyl)-8-(3-methylbut-2-en-1-yl)-2-oxo-2H-chromen-7-yl]oxy}oxane-2-carboxylic acid (predicted data)
5,6,7-trihydroxy-8-(3-methylbut-2-en-1-yl)-4-propyl-2H-chromen-2-one = 6-{[5,7-dihydroxy-8-(3-methylbut-2-en-1-yl)-2-oxo-4-propyl-2H-chromen-6-yl]oxy}-3,4,5-trihydroxyoxane-2-carboxylic acid (predicted data)
5,6,7-trihydroxy-8-(3-methylbut-2-en-1-yl)-4-propyl-2H-chromen-2-one = 6-{[6,7-dihydroxy-8-(3-methylbut-2-en-1-yl)-2-oxo-4-propyl-2H-chromen-5-yl]oxy}-3,4,5-trihydroxyoxane-2-carboxylic acid (predicted data)
5,6,7-trihydroxy-8-(3-methylbut-2-en-1-yl)-4-propyl-2H-chromen-2-one = 6-{[5,6-dihydroxy-8-(3-methylbut-2-en-1-yl)-2-oxo-4-propyl-2H-chromen-7-yl]oxy}-3,4,5-trihydroxyoxane-2-carboxylic acid (predicted data)
5,7-dihydroxy-4-(2-hydroxypropyl)-8-(3-methylbut-2-en-1-yl)-2H-chromen-2-one = 3,4,5-trihydroxy-6-{[7-hydroxy-4-(2-hydroxypropyl)-8-(3-methylbut-2-en-1-yl)-2-oxo-2H-chromen-5-yl]oxy}oxane-2-carboxylic acid (predicted data)
5,7-dihydroxy-4-(2-hydroxypropyl)-8-(3-methylbut-2-en-1-yl)-2H-chromen-2-one = 3,4,5-trihydroxy-6-{[5-hydroxy-4-(2-hydroxypropyl)-8-(3-methylbut-2-en-1-yl)-2-oxo-2H-chromen-7-yl]oxy}oxane-2-carboxylic acid (predicted data)
8-[(3,3-dimethyloxiran-2-yl)methyl]-5,7-dihydroxy-4-propyl-2H-chromen-2-one = 6-({8-[(3,3-dimethyloxiran-2-yl)methyl]-7-hydroxy-2-oxo-4-propyl-2H-chromen-5-yl}oxy)-3,4,5-trihydroxyoxane-2-carboxylic acid (predicted data)
8-[(3,3-dimethyloxiran-2-yl)methyl]-5,7-dihydroxy-4-propyl-2H-chromen-2-one = 6-({8-[(3,3-dimethyloxiran-2-yl)methyl]-5-hydroxy-2-oxo-4-propyl-2H-chromen-7-yl}oxy)-3,4,5-trihydroxyoxane-2-carboxylic acid (predicted data)
5,7-dihydroxy-4-(3-hydroxypropyl)-8-(3-methylbut-2-en-1-yl)-2H-chromen-2-one = 3,4,5-trihydroxy-6-{[7-hydroxy-4-(3-hydroxypropyl)-8-(3-methylbut-2-en-1-yl)-2-oxo-2H-chromen-5-yl]oxy}oxane-2-carboxylic acid (predicted data)
5,7-dihydroxy-4-(3-hydroxypropyl)-8-(3-methylbut-2-en-1-yl)-2H-chromen-2-one = 3,4,5-trihydroxy-6-{[5-hydroxy-4-(3-hydroxypropyl)-8-(3-methylbut-2-en-1-yl)-2-oxo-2H-chromen-7-yl]oxy}oxane-2-carboxylic acid (predicted data)
5,7-dihydroxy-8-(3-methylbut-2-en-1-yl)-4-(prop-2-en-1-yl)-2H-chromen-2-one = 3,4,5-trihydroxy-6-{[7-hydroxy-8-(3-methylbut-2-en-1-yl)-2-oxo-4-(prop-2-en-1-yl)-2H-chromen-5-yl]oxy}oxane-2-carboxylic acid (predicted data)
5,7-dihydroxy-8-(3-methylbut-2-en-1-yl)-4-(prop-2-en-1-yl)-2H-chromen-2-one = 3,4,5-trihydroxy-6-{[5-hydroxy-8-(3-methylbut-2-en-1-yl)-2-oxo-4-(prop-2-en-1-yl)-2H-chromen-7-yl]oxy}oxane-2-carboxylic acid (predicted data)
Mammea B/AB = 3,4,5-trihydroxy-6-{[7-hydroxy-8-(3-methylbut-2-en-1-yl)-6-(2-methylbutanoyl)-2-oxo-4-propyl-2H-chromen-5-yl]oxy}oxane-2-carboxylic acid (predicted data)
Mammea B/AB = 3,4,5-trihydroxy-6-{[5-hydroxy-8-(3-methylbut-2-en-1-yl)-6-(2-methylbutanoyl)-2-oxo-4-propyl-2H-chromen-7-yl]oxy}oxane-2-carboxylic acid (predicted data)
Mammea B/BA = 3,4,5-trihydroxy-6-{[5-hydroxy-6-(3-methylbut-2-en-1-yl)-8-(3-methylbutanoyl)-2-oxo-4-propyl-2H-chromen-7-yl]oxy}oxane-2-carboxylic acid (predicted data)
Mammea B/BA = 3,4,5-trihydroxy-6-{[7-hydroxy-6-(3-methylbut-2-en-1-yl)-8-(3-methylbutanoyl)-2-oxo-4-propyl-2H-chromen-5-yl]oxy}oxane-2-carboxylic acid (predicted data)
5,7-dihydroxy-6-(3-methylbut-2-en-1-yl)-4-propyl-2H-chromen-2-one = 3,4,5-trihydroxy-6-{[5-hydroxy-6-(3-methylbut-2-en-1-yl)-2-oxo-4-propyl-2H-chromen-7-yl]oxy}oxane-2-carboxylic acid (predicted data)
5,7-dihydroxy-6-(3-methylbut-2-en-1-yl)-4-propyl-2H-chromen-2-one = 3,4,5-trihydroxy-6-{[7-hydroxy-6-(3-methylbut-2-en-1-yl)-2-oxo-4-propyl-2H-chromen-5-yl]oxy}oxane-2-carboxylic acid (predicted data)
5,7-dihydroxy-6-(4-hydroxy-3-methylbut-2-en-1-yl)-4-propyl-2H-chromen-2-one = 3,4,5-trihydroxy-6-{[5-hydroxy-6-(4-hydroxy-3-methylbut-2-en-1-yl)-2-oxo-4-propyl-2H-chromen-7-yl]oxy}oxane-2-carboxylic acid (predicted data)
5,7-dihydroxy-6-(4-hydroxy-3-methylbut-2-en-1-yl)-4-propyl-2H-chromen-2-one = 3,4,5-trihydroxy-6-{[7-hydroxy-6-(4-hydroxy-3-methylbut-2-en-1-yl)-2-oxo-4-propyl-2H-chromen-5-yl]oxy}oxane-2-carboxylic acid (predicted data)
5,7-dihydroxy-4-(1-hydroxypropyl)-6-(3-methylbut-2-en-1-yl)-2H-chromen-2-one = 3,4,5-trihydroxy-6-{[5-hydroxy-4-(1-hydroxypropyl)-6-(3-methylbut-2-en-1-yl)-2-oxo-2H-chromen-7-yl]oxy}oxane-2-carboxylic acid (predicted data)
5,7-dihydroxy-4-(1-hydroxypropyl)-6-(3-methylbut-2-en-1-yl)-2H-chromen-2-one = 3,4,5-trihydroxy-6-{[7-hydroxy-4-(1-hydroxypropyl)-6-(3-methylbut-2-en-1-yl)-2-oxo-2H-chromen-5-yl]oxy}oxane-2-carboxylic acid (predicted data)
5,7-dihydroxy-4-(2-hydroxypropyl)-6-(3-methylbut-2-en-1-yl)-2H-chromen-2-one = 3,4,5-trihydroxy-6-{[5-hydroxy-4-(2-hydroxypropyl)-6-(3-methylbut-2-en-1-yl)-2-oxo-2H-chromen-7-yl]oxy}oxane-2-carboxylic acid (predicted data)
5,7-dihydroxy-4-(2-hydroxypropyl)-6-(3-methylbut-2-en-1-yl)-2H-chromen-2-one = 3,4,5-trihydroxy-6-{[7-hydroxy-4-(2-hydroxypropyl)-6-(3-methylbut-2-en-1-yl)-2-oxo-2H-chromen-5-yl]oxy}oxane-2-carboxylic acid (predicted data)
6-[(3,3-dimethyloxiran-2-yl)methyl]-5,7-dihydroxy-4-propyl-2H-chromen-2-one = 6-({6-[(3,3-dimethyloxiran-2-yl)methyl]-5-hydroxy-2-oxo-4-propyl-2H-chromen-7-yl}oxy)-3,4,5-trihydroxyoxane-2-carboxylic acid (predicted data)
6-[(3,3-dimethyloxiran-2-yl)methyl]-5,7-dihydroxy-4-propyl-2H-chromen-2-one = 6-({6-[(3,3-dimethyloxiran-2-yl)methyl]-7-hydroxy-2-oxo-4-propyl-2H-chromen-5-yl}oxy)-3,4,5-trihydroxyoxane-2-carboxylic acid (predicted data)
5,7-dihydroxy-4-(3-hydroxypropyl)-6-(3-methylbut-2-en-1-yl)-2H-chromen-2-one = 3,4,5-trihydroxy-6-{[5-hydroxy-4-(3-hydroxypropyl)-6-(3-methylbut-2-en-1-yl)-2-oxo-2H-chromen-7-yl]oxy}oxane-2-carboxylic acid (predicted data)
5,7-dihydroxy-4-(3-hydroxypropyl)-6-(3-methylbut-2-en-1-yl)-2H-chromen-2-one = 3,4,5-trihydroxy-6-{[7-hydroxy-4-(3-hydroxypropyl)-6-(3-methylbut-2-en-1-yl)-2-oxo-2H-chromen-5-yl]oxy}oxane-2-carboxylic acid (predicted data)
5,7-dihydroxy-6-(3-methylbut-2-en-1-yl)-4-(prop-2-en-1-yl)-2H-chromen-2-one = 3,4,5-trihydroxy-6-{[5-hydroxy-6-(3-methylbut-2-en-1-yl)-2-oxo-4-(prop-2-en-1-yl)-2H-chromen-7-yl]oxy}oxane-2-carboxylic acid (predicted data)
5,7-dihydroxy-6-(3-methylbut-2-en-1-yl)-4-(prop-2-en-1-yl)-2H-chromen-2-one = 3,4,5-trihydroxy-6-{[7-hydroxy-6-(3-methylbut-2-en-1-yl)-2-oxo-4-(prop-2-en-1-yl)-2H-chromen-5-yl]oxy}oxane-2-carboxylic acid (predicted data)
Normammein = 6-{[8-butanoyl-7-hydroxy-6-(3-methylbut-2-en-1-yl)-2-oxo-4-propyl-2H-chromen-5-yl]oxy}-3,4,5-trihydroxyoxane-2-carboxylic acid (predicted data)
Normammein = 6-{[8-butanoyl-5-hydroxy-6-(3-methylbut-2-en-1-yl)-2-oxo-4-propyl-2H-chromen-7-yl]oxy}-3,4,5-trihydroxyoxane-2-carboxylic acid (predicted data)
Mammeigin = 6-{[8,8-dimethyl-6-(3-methylbutanoyl)-2-oxo-4-phenyl-2H,8H-pyrano[2,3-f]chromen-5-yl]oxy}-3,4,5-trihydroxyoxane-2-carboxylic acid (predicted data)
5-hydroxy-8,8-dimethyl-4-phenyl-2H,8H-pyrano[2,3-f]chromen-2-one = 6-({8,8-dimethyl-2-oxo-4-phenyl-2H,8H-pyrano[2,3-f]chromen-5-yl}oxy)-3,4,5-trihydroxyoxane-2-carboxylic acid (predicted data)
5-hydroxy-4-(2-hydroxyphenyl)-8,8-dimethyl-2H,8H-pyrano[2,3-f]chromen-2-one = 3,4,5-trihydroxy-6-(2-{5-hydroxy-8,8-dimethyl-2-oxo-2H,8H-pyrano[2,3-f]chromen-4-yl}phenoxy)oxane-2-carboxylic acid (predicted data)
5-hydroxy-4-(2-hydroxyphenyl)-8,8-dimethyl-2H,8H-pyrano[2,3-f]chromen-2-one = 3,4,5-trihydroxy-6-{[4-(2-hydroxyphenyl)-8,8-dimethyl-2-oxo-2H,8H-pyrano[2,3-f]chromen-5-yl]oxy}oxane-2-carboxylic acid (predicted data)
5-hydroxy-4-(3-hydroxyphenyl)-8,8-dimethyl-2H,8H-pyrano[2,3-f]chromen-2-one = 3,4,5-trihydroxy-6-(3-{5-hydroxy-8,8-dimethyl-2-oxo-2H,8H-pyrano[2,3-f]chromen-4-yl}phenoxy)oxane-2-carboxylic acid (predicted data)
5-hydroxy-4-(3-hydroxyphenyl)-8,8-dimethyl-2H,8H-pyrano[2,3-f]chromen-2-one = 3,4,5-trihydroxy-6-{[4-(3-hydroxyphenyl)-8,8-dimethyl-2-oxo-2H,8H-pyrano[2,3-f]chromen-5-yl]oxy}oxane-2-carboxylic acid (predicted data)
5-hydroxy-4-(4-hydroxyphenyl)-8,8-dimethyl-2H,8H-pyrano[2,3-f]chromen-2-one = 3,4,5-trihydroxy-6-(4-{5-hydroxy-8,8-dimethyl-2-oxo-2H,8H-pyrano[2,3-f]chromen-4-yl}phenoxy)oxane-2-carboxylic acid (predicted data)
5-hydroxy-4-(4-hydroxyphenyl)-8,8-dimethyl-2H,8H-pyrano[2,3-f]chromen-2-one = 3,4,5-trihydroxy-6-{[4-(4-hydroxyphenyl)-8,8-dimethyl-2-oxo-2H,8H-pyrano[2,3-f]chromen-5-yl]oxy}oxane-2-carboxylic acid (predicted data)
5-hydroxy-8-(hydroxymethyl)-8-methyl-4-phenyl-2H,8H-pyrano[2,3-f]chromen-2-one = 3,4,5-trihydroxy-6-{[8-(hydroxymethyl)-8-methyl-2-oxo-4-phenyl-2H,8H-pyrano[2,3-f]chromen-5-yl]oxy}oxane-2-carboxylic acid (predicted data)
Marmesin = 3,4,5-trihydroxy-6-[(2-{7-oxo-2H,3H,7H-furo[3,2-g]chromen-2-yl}propan-2-yl)oxy]oxane-2-carboxylic acid (predicted data)
3-hydroxy-2-(2-hydroxypropan-2-yl)-2H,3H,7H-furo[3,2-g]chromen-7-one = 3,4,5-trihydroxy-6-{[2-(2-hydroxypropan-2-yl)-7-oxo-2H,3H,7H-furo[3,2-g]chromen-3-yl]oxy}oxane-2-carboxylic acid (predicted data)
3-hydroxy-2-(2-hydroxypropan-2-yl)-2H,3H,7H-furo[3,2-g]chromen-7-one = 3,4,5-trihydroxy-6-[(2-{3-hydroxy-7-oxo-2H,3H,7H-furo[3,2-g]chromen-2-yl}propan-2-yl)oxy]oxane-2-carboxylic acid (predicted data)
Dorsteniol = 3,4,5-trihydroxy-6-(2-hydroxy-2-{7-oxo-2H,3H,7H-furo[3,2-g]chromen-2-yl}propoxy)oxane-2-carboxylic acid (predicted data)
Dorsteniol = 3,4,5-trihydroxy-6-[(1-hydroxy-2-{7-oxo-2H,3H,7H-furo[3,2-g]chromen-2-yl}propan-2-yl)oxy]oxane-2-carboxylic acid (predicted data)
8-(3-hydroxy-2,2-dimethylpropyl)-7-methoxy-2H-chromen-2-one = 3,4,5-trihydroxy-6-[3-(7-methoxy-2-oxo-2H-chromen-8-yl)-2,2-dimethylpropoxy]oxane-2-carboxylic acid (predicted data)
3-(7-methoxy-2-oxo-2H-chromen-8-yl)-2,2-dimethylpropanoic acid = 3,4,5-trihydroxy-6-{[3-(7-methoxy-2-oxo-2H-chromen-8-yl)-2,2-dimethylpropanoyl]oxy}oxane-2-carboxylic acid (predicted data)
3-hydroxy-3-(7-methoxy-2-oxo-2H-chromen-8-yl)-2,2-dimethylpropanal = 3,4,5-trihydroxy-6-[1-(7-methoxy-2-oxo-2H-chromen-8-yl)-2,2-dimethyl-3-oxopropoxy]oxane-2-carboxylic acid (predicted data)
3-(6-hydroxy-7-methoxy-2-oxo-2H-chromen-8-yl)-2,2-dimethylpropanal = 6-{[8-(2,2-dimethyl-3-oxopropyl)-7-methoxy-2-oxo-2H-chromen-6-yl]oxy}-3,4,5-trihydroxyoxane-2-carboxylic acid (predicted data)
3-(7-hydroxy-2-oxo-2H-chromen-8-yl)-2,2-dimethylpropanal = 6-{[8-(2,2-dimethyl-3-oxopropyl)-2-oxo-2H-chromen-7-yl]oxy}-3,4,5-trihydroxyoxane-2-carboxylic acid (predicted data)
3-hydroxy-2-[(7-methoxy-2-oxo-2H-chromen-8-yl)methyl]-2-methylpropanal = 3,4,5-trihydroxy-6-{2-[(7-methoxy-2-oxo-2H-chromen-8-yl)methyl]-2-methyl-3-oxopropoxy}oxane-2-carboxylic acid (predicted data)
8-(1,3-dihydroxy-2,2-dimethylpropyl)-7-methoxy-2H-chromen-2-one = 3,4,5-trihydroxy-6-[3-hydroxy-1-(7-methoxy-2-oxo-2H-chromen-8-yl)-2,2-dimethylpropoxy]oxane-2-carboxylic acid (predicted data)
8-(1,3-dihydroxy-2,2-dimethylpropyl)-7-methoxy-2H-chromen-2-one = 3,4,5-trihydroxy-6-[3-hydroxy-3-(7-methoxy-2-oxo-2H-chromen-8-yl)-2,2-dimethylpropoxy]oxane-2-carboxylic acid (predicted data)
6-hydroxy-8-(3-hydroxy-2,2-dimethylpropyl)-7-methoxy-2H-chromen-2-one = 3,4,5-trihydroxy-6-{[8-(3-hydroxy-2,2-dimethylpropyl)-7-methoxy-2-oxo-2H-chromen-6-yl]oxy}oxane-2-carboxylic acid (predicted data)
7-hydroxy-8-(3-hydroxy-2,2-dimethylpropyl)-2H-chromen-2-one = 3,4,5-trihydroxy-6-{[8-(3-hydroxy-2,2-dimethylpropyl)-2-oxo-2H-chromen-7-yl]oxy}oxane-2-carboxylic acid (predicted data)
8-[3-hydroxy-2-(hydroxymethyl)-2-methylpropyl]-7-methoxy-2H-chromen-2-one = 3,4,5-trihydroxy-6-{3-hydroxy-2-[(7-methoxy-2-oxo-2H-chromen-8-yl)methyl]-2-methylpropoxy}oxane-2-carboxylic acid (predicted data)
3-hydroxy-3-(7-methoxy-2-oxo-2H-chromen-8-yl)-2,2-dimethylpropanoic acid = 6-[2-carboxy-1-(7-methoxy-2-oxo-2H-chromen-8-yl)-2,2-dimethylethoxy]-3,4,5-trihydroxyoxane-2-carboxylic acid (predicted data)
3-hydroxy-3-(7-methoxy-2-oxo-2H-chromen-8-yl)-2,2-dimethylpropanoic acid = 3,4,5-trihydroxy-6-{[3-hydroxy-3-(7-methoxy-2-oxo-2H-chromen-8-yl)-2,2-dimethylpropanoyl]oxy}oxane-2-carboxylic acid (predicted data)
3-(6-hydroxy-7-methoxy-2-oxo-2H-chromen-8-yl)-2,2-dimethylpropanoic acid = 6-{[8-(2-carboxy-2,2-dimethylethyl)-7-methoxy-2-oxo-2H-chromen-6-yl]oxy}-3,4,5-trihydroxyoxane-2-carboxylic acid (predicted data)
3-(6-hydroxy-7-methoxy-2-oxo-2H-chromen-8-yl)-2,2-dimethylpropanoic acid = 3,4,5-trihydroxy-6-{[3-(6-hydroxy-7-methoxy-2-oxo-2H-chromen-8-yl)-2,2-dimethylpropanoyl]oxy}oxane-2-carboxylic acid (predicted data)
3-(7-hydroxy-2-oxo-2H-chromen-8-yl)-2,2-dimethylpropanoic acid = 6-{[8-(2-carboxy-2,2-dimethylethyl)-2-oxo-2H-chromen-7-yl]oxy}-3,4,5-trihydroxyoxane-2-carboxylic acid (predicted data)
3-(7-hydroxy-2-oxo-2H-chromen-8-yl)-2,2-dimethylpropanoic acid = 3,4,5-trihydroxy-6-{[3-(7-hydroxy-2-oxo-2H-chromen-8-yl)-2,2-dimethylpropanoyl]oxy}oxane-2-carboxylic acid (predicted data)
3-hydroxy-2-[(7-methoxy-2-oxo-2H-chromen-8-yl)methyl]-2-methylpropanoic acid = 6-{2-carboxy-2-[(7-methoxy-2-oxo-2H-chromen-8-yl)methyl]-2-methylethoxy}-3,4,5-trihydroxyoxane-2-carboxylic acid (predicted data)
3-hydroxy-2-[(7-methoxy-2-oxo-2H-chromen-8-yl)methyl]-2-methylpropanoic acid = 3,4,5-trihydroxy-6-({3-hydroxy-2-[(7-methoxy-2-oxo-2H-chromen-8-yl)methyl]-2-methylpropanoyl}oxy)oxane-2-carboxylic acid (predicted data)
4-hydroxy-2H,8H-[1,3]dioxolo[4,5-h]chromen-8-one = 3,4,5-trihydroxy-6-({8-oxo-2H,8H-[1,3]dioxolo[4,5-h]chromen-4-yl}oxy)oxane-2-carboxylic acid (predicted data)
6-[2-(2H-1,3-benzodioxol-5-yl)-1-hydroxyethyl]-4-methoxy-5,6-dihydro-2H-pyran-2-one = 6-[2-(2H-1,3-benzodioxol-5-yl)-1-(4-methoxy-6-oxo-3,6-dihydro-2H-pyran-2-yl)ethoxy]-3,4,5-trihydroxyoxane-2-carboxylic acid (predicted data)
6-[2-(6-hydroxy-2H-1,3-benzodioxol-5-yl)ethyl]-4-methoxy-5,6-dihydro-2H-pyran-2-one = 3,4,5-trihydroxy-6-({6-[2-(4-methoxy-6-oxo-3,6-dihydro-2H-pyran-2-yl)ethyl]-2H-1,3-benzodioxol-5-yl}oxy)oxane-2-carboxylic acid (predicted data)
6-[2-(2H-1,3-benzodioxol-5-yl)-2-hydroxyethyl]-4-methoxy-5,6-dihydro-2H-pyran-2-one = 6-[1-(2H-1,3-benzodioxol-5-yl)-2-(4-methoxy-6-oxo-3,6-dihydro-2H-pyran-2-yl)ethoxy]-3,4,5-trihydroxyoxane-2-carboxylic acid (predicted data)
6-[2-(2H-1,3-benzodioxol-5-yl)ethyl]-5-hydroxy-4-methoxy-5,6-dihydro-2H-pyran-2-one = 6-({2-[2-(2H-1,3-benzodioxol-5-yl)ethyl]-4-methoxy-6-oxo-3,6-dihydro-2H-pyran-3-yl}oxy)-3,4,5-trihydroxyoxane-2-carboxylic acid (predicted data)
6-[2-(2H-1,3-benzodioxol-5-yl)-1-hydroxyethyl]-4-methoxyoxan-2-one = 6-[2-(2H-1,3-benzodioxol-5-yl)-1-(4-methoxy-6-oxooxan-2-yl)ethoxy]-3,4,5-trihydroxyoxane-2-carboxylic acid (predicted data)
6-[2-(6-hydroxy-2H-1,3-benzodioxol-5-yl)ethyl]-4-methoxyoxan-2-one = 3,4,5-trihydroxy-6-({6-[2-(4-methoxy-6-oxooxan-2-yl)ethyl]-2H-1,3-benzodioxol-5-yl}oxy)oxane-2-carboxylic acid (predicted data)
6-[2-(2H-1,3-benzodioxol-5-yl)-2-hydroxyethyl]-4-methoxyoxan-2-one = 6-[1-(2H-1,3-benzodioxol-5-yl)-2-(4-methoxy-6-oxooxan-2-yl)ethoxy]-3,4,5-trihydroxyoxane-2-carboxylic acid (predicted data)
6-[2-(2H-1,3-benzodioxol-5-yl)ethyl]-3-hydroxy-4-methoxyoxan-2-one = 6-({6-[2-(2H-1,3-benzodioxol-5-yl)ethyl]-4-methoxy-2-oxooxan-3-yl}oxy)-3,4,5-trihydroxyoxane-2-carboxylic acid (predicted data)
6-[2-(2H-1,3-benzodioxol-5-yl)ethyl]-4-hydroxyoxan-2-one = 6-({2-[2-(2H-1,3-benzodioxol-5-yl)ethyl]-6-oxooxan-4-yl}oxy)-3,4,5-trihydroxyoxane-2-carboxylic acid (predicted data)
6-[2-(2H-1,3-benzodioxol-5-yl)ethyl]oxane-2,4-dione = 6'-[2-(2H-1,3-benzodioxol-5-yl)ethyl]-3,4,5-trihydroxy-2',4'-dioxo-[2,3'-bioxane]-6-carboxylic acid (predicted data)
Moracin B = 3,4,5-trihydroxy-6-{[2-(3-hydroxy-5-methoxyphenyl)-6-methoxy-1-benzofuran-5-yl]oxy}oxane-2-carboxylic acid (predicted data)
Moracin B = 3,4,5-trihydroxy-6-[3-(5-hydroxy-6-methoxy-1-benzofuran-2-yl)-5-methoxyphenoxy]oxane-2-carboxylic acid (predicted data)
2-(3-hydroxy-5-methoxyphenyl)-1-benzofuran-5,6-diol = 3,4,5-trihydroxy-6-{[5-hydroxy-2-(3-hydroxy-5-methoxyphenyl)-1-benzofuran-6-yl]oxy}oxane-2-carboxylic acid (predicted data)
2-(3-hydroxy-5-methoxyphenyl)-1-benzofuran-5,6-diol = 3,4,5-trihydroxy-6-{[6-hydroxy-2-(3-hydroxy-5-methoxyphenyl)-1-benzofuran-5-yl]oxy}oxane-2-carboxylic acid (predicted data)
2-(3-hydroxy-5-methoxyphenyl)-1-benzofuran-5,6-diol = 6-[3-(5,6-dihydroxy-1-benzofuran-2-yl)-5-methoxyphenoxy]-3,4,5-trihydroxyoxane-2-carboxylic acid (predicted data)
Moracin J = 6-{[2-(3,5-dihydroxyphenyl)-6-methoxy-1-benzofuran-5-yl]oxy}-3,4,5-trihydroxyoxane-2-carboxylic acid (predicted data)
Moracin J = 3,4,5-trihydroxy-6-[3-hydroxy-5-(5-hydroxy-6-methoxy-1-benzofuran-2-yl)phenoxy]oxane-2-carboxylic acid (predicted data)
5-(5-hydroxy-6-methoxy-1-benzofuran-2-yl)-3-methoxybenzene-1,2-diol = 3,4,5-trihydroxy-6-[2-hydroxy-4-(5-hydroxy-6-methoxy-1-benzofuran-2-yl)-6-methoxyphenoxy]oxane-2-carboxylic acid (predicted data)
5-(5-hydroxy-6-methoxy-1-benzofuran-2-yl)-3-methoxybenzene-1,2-diol = 6-{[2-(3,4-dihydroxy-5-methoxyphenyl)-6-methoxy-1-benzofuran-5-yl]oxy}-3,4,5-trihydroxyoxane-2-carboxylic acid (predicted data)
5-(5-hydroxy-6-methoxy-1-benzofuran-2-yl)-3-methoxybenzene-1,2-diol = 3,4,5-trihydroxy-6-[2-hydroxy-5-(5-hydroxy-6-methoxy-1-benzofuran-2-yl)-3-methoxyphenoxy]oxane-2-carboxylic acid (predicted data)
3-(5-hydroxy-6-methoxy-1-benzofuran-2-yl)-5-methoxybenzene-1,2-diol = 3,4,5-trihydroxy-6-[2-hydroxy-6-(5-hydroxy-6-methoxy-1-benzofuran-2-yl)-4-methoxyphenoxy]oxane-2-carboxylic acid (predicted data)
3-(5-hydroxy-6-methoxy-1-benzofuran-2-yl)-5-methoxybenzene-1,2-diol = 6-{[2-(2,3-dihydroxy-5-methoxyphenyl)-6-methoxy-1-benzofuran-5-yl]oxy}-3,4,5-trihydroxyoxane-2-carboxylic acid (predicted data)
3-(5-hydroxy-6-methoxy-1-benzofuran-2-yl)-5-methoxybenzene-1,2-diol = 3,4,5-trihydroxy-6-[2-hydroxy-3-(5-hydroxy-6-methoxy-1-benzofuran-2-yl)-5-methoxyphenoxy]oxane-2-carboxylic acid (predicted data)
2-(5-hydroxy-6-methoxy-1-benzofuran-2-yl)-6-methoxybenzene-1,4-diol = 3,4,5-trihydroxy-6-[4-hydroxy-2-(5-hydroxy-6-methoxy-1-benzofuran-2-yl)-6-methoxyphenoxy]oxane-2-carboxylic acid (predicted data)
2-(5-hydroxy-6-methoxy-1-benzofuran-2-yl)-6-methoxybenzene-1,4-diol = 6-{[2-(2,5-dihydroxy-3-methoxyphenyl)-6-methoxy-1-benzofuran-5-yl]oxy}-3,4,5-trihydroxyoxane-2-carboxylic acid (predicted data)
2-(5-hydroxy-6-methoxy-1-benzofuran-2-yl)-6-methoxybenzene-1,4-diol = 3,4,5-trihydroxy-6-[4-hydroxy-3-(5-hydroxy-6-methoxy-1-benzofuran-2-yl)-5-methoxyphenoxy]oxane-2-carboxylic acid (predicted data)
2-(3-hydroxy-5-methoxyphenyl)-6-methoxy-1-benzofuran-5,7-diol = 3,4,5-trihydroxy-6-{[5-hydroxy-2-(3-hydroxy-5-methoxyphenyl)-6-methoxy-1-benzofuran-7-yl]oxy}oxane-2-carboxylic acid (predicted data)
2-(3-hydroxy-5-methoxyphenyl)-6-methoxy-1-benzofuran-5,7-diol = 3,4,5-trihydroxy-6-{[7-hydroxy-2-(3-hydroxy-5-methoxyphenyl)-6-methoxy-1-benzofuran-5-yl]oxy}oxane-2-carboxylic acid (predicted data)
2-(3-hydroxy-5-methoxyphenyl)-6-methoxy-1-benzofuran-5,7-diol = 6-[3-(5,7-dihydroxy-6-methoxy-1-benzofuran-2-yl)-5-methoxyphenoxy]-3,4,5-trihydroxyoxane-2-carboxylic acid (predicted data)
2-(3-hydroxy-5-methoxyphenyl)-6-methoxy-1-benzofuran-4,5-diol = 3,4,5-trihydroxy-6-{[5-hydroxy-2-(3-hydroxy-5-methoxyphenyl)-6-methoxy-1-benzofuran-4-yl]oxy}oxane-2-carboxylic acid (predicted data)